AGORA2 Salmonella enterica subsp enterica serovar Dublin str HWS51: Exchange/demand reaction
Organism: Salmonella enterica subsp enterica serovar Dublin str HWS51
219 reactions and 103 genes.

- ATP + H2O -> ADP + H+ + phosphate in the cytosol. Demand for ATP, Cytosolic, no gene assigned. MetaNetX MNXR892.
- -> DNA replication in the cytosol. DNA replication, encoded by BWD35_RS17170 and BWD35_RS07900 and BWD35_RS23305 and BWD35_RS00010 and unknown gene and BWD35_RS07045 and unknown genes and BWD35_RS00020 and unknown gene and BWD35_RS00005 and BWD35_RS24050 and BWD35_RS10200 and BWD35_RS18310 and unknown genes and BWD35_RS12910 and BWD35_RS19655 and (BWD35_RS03240 or BWD35_RS02280) and unknown gene and BWD35_RS03435 and (BWD35_RS22580 or BWD35_RS17890) and unknown gene.
- -> Protein biosynthesis in the cytosol. Protein biosynthesis, encoded by BWD35_RS15795 and BWD35_RS02115 and (BWD35_RS23300 or BWD35_RS18390) and BWD35_RS00940 and BWD35_RS02015 and BWD35_RS21900 and BWD35_RS23005 and BWD35_RS20635 and BWD35_RS02185 and BWD35_RS02780 and BWD35_RS02555 and BWD35_RS21560 and BWD35_RS02060 and BWD35_RS02110 and BWD35_RS02560 and BWD35_RS10950 and BWD35_RS20620 and BWD35_RS08480 and BWD35_RS10150 and BWD35_RS19740 and BWD35_RS02100 and BWD35_RS15250 and BWD35_RS00560 and BWD35_RS02140 and BWD35_RS06010 and BWD35_RS10960 and BWD35_RS02070 and BWD35_RS02085 and BWD35_RS02160 and BWD35_RS02075 and unknown gene and BWD35_RS02130 and BWD35_RS02120 and BWD35_RS02135 and BWD35_RS19630 and BWD35_RS02010 and BWD35_RS23015 and BWD35_RS02095 and unknown gene and BWD35_RS07110 and unknown gene and (BWD35_RS02170 or BWD35_RS18385) and BWD35_RS02775 and BWD35_RS14245 and BWD35_RS14205 and BWD35_RS06540 and BWD35_RS02065 and BWD35_RS24585 and BWD35_RS04170 and BWD35_RS02195 and BWD35_RS02125 and BWD35_RS02230 and BWD35_RS02090 and BWD35_RS02105 and BWD35_RS03245 and BWD35_RS10945 and BWD35_RS02080 and BWD35_RS00945 and BWD35_RS10935 and BWD35_RS21890 and BWD35_RS02885 and BWD35_RS06025 and BWD35_RS02145 and BWD35_RS23000 and BWD35_RS10965 and BWD35_RS05340 and BWD35_RS02150 and unknown gene and BWD35_RS18040 and BWD35_RS02180 and BWD35_RS02175 and (BWD35_RS01850 or BWD35_RS21325) and BWD35_RS17160 and BWD35_RS11540 and BWD35_RS02155 and BWD35_RS00565 and BWD35_RS21885.
- -> RNA transcription in the cytosol. RNA transcription, encoded by BWD35_RS02190 and unknown gene and BWD35_RS07340 and BWD35_RS22990 and BWD35_RS24580 and unknown gene and BWD35_RS22995 and BWD35_RS03235 and BWD35_RS06020 and BWD35_RS06230 and unknown gene and BWD35_RS03275 and BWD35_RS02865.
Boundary reactions, cytosol, leaves the system: 4-Hydroxy-benzyl alcohol; 5-deoxyribose; 5-Methylthio-D-ribose; S-Adenosyl-4-methylthio-2-oxobutanoate; Hydroquinone; Sodium; Biotin; 5-Deoxyadenosine; [ThiS protein].
Boundary reactions, cytosol, both ways: 4,5-dihydroxy-2,3-pentanedione; Produced biomass; Peptidoglycan polymer (n-1 subunits); 5,6-Dimethylbenzimidazole; Sulfur; Thiocarboxy-[ThiS protein].
Boundary reactions, extracellular space, both ways: (S)-propane-1,2-diol; 1,5-Diaminopentane; 2-Dehydro-3-deoxy-D-gluconate; 2-Demethylmenaquinone 8; (3,4-dihydroxyphenyl)acetate; L-dopa; 3-Hydroxyphenylacetate; 4-Aminobutanoate; 5-Aminosalicylic Acid (Mesalamine); 5-Fluorouracil; 7-Aminoclonazepam; Acetate; N-Acetyl-5-Aminosalicylic Acid; Acetaldehyde; N-acetyl-D-glucosamine; N-Acetylisoniazid; N-acetylneuraminate; Adenine; Adenosine; Adenosylcobalamin; 2-Oxoglutarate; D-alanine; L-alanine; L-alanyl-L-aspartate; L-alanyl-L-glutamine; L-alanyl-L-glutamate; L-alanylglycine; L-alanyl-L-histidine; L-alanyl-L-leucine; L-alanyl-L-threonine; Allantoin; 7-Amino Nitrozepam; L-arabinose; Arbutin; L-arginine; L-aspartate; (R)-3-hydroxybutyrate; benzoate; Benzamide; calcium(2+); Cob(I)alamin; Cob(II)alamin; Cadmium; L-cysteinylglycine; Chloramphenicol; Citrate; Chloride; Carbon dioxide; Co2+; L-Carnitine; cytosine; crotonobetaine; Cu2+; L-cysteine; Cytidine; Clonazepam; 2-deoxyadenosine; Deoxycytidine; Gemcitabine; 2,2-Difluorodeoxyuridine; Deoxyguanosine; 5,6-Dihydro-5-fluorouracil; Deoxyinosine; Dimethyl sulfide; Dimethyl sulfoxide; Dopamine; 2-deoxy-D-ribose; Deoxyuridine; Ethanolamine; Ethanol; 5-Fluorocytosine; Fe2+; Fe3+; Ferrichrome; Formate; D-Fructose; L-Fucose 1-phosphate; L-fucose; Fumarate; D-Glucose 6-phosphate; D-Galactose; D-Galactarate; D-Galactonate; galactitol; D-Galacturonate; D-Glucosamine; gamma-butyrobetaine; glycolaldehyde; D-glucose; D-gluconate; D-glucarate(2-); D-glucuronate; L-glutamine; L-glutamate; Glycine; Glycyl-L-asparagine; Glycyl-L-aspartate; glycine betaine; Glycerol; Glycerol 3-phosphate; Gly-Cys; Glycyl-L-glutamine; Glycyl-L-glutamate; Glycylleucine; Glycyl-L-methionine; Glycylphenylalanine; Glycylproline; Glycyl-L-tyrosine; Guanosine; proton; Water; Hydrogen sulfide; Hexadecanoate (n-C16:0); Hg2+; L-histidine; Hypoxanthine; L-Idonate; L-isoleucine; Inosine; Isoniazid; potassium; D-lactate; L-lactate; L-leucine; L-lysine; L-malate; Maltose; Maltohexaose; maltotriose; D-Mannose; D-Mannose 6-phosphate; mannotriose (beta-1,4); Melibiose; methanol; D-Methionine; L-methionine; L-methionyl-L-alanine; L-methionine-R-sulfoxide; L-Methionine Sulfoxide; magnesium; Mn2+; D-Mannitol; Menaquinone 8; Sodium; Nitrosochloramphenicol; Ammonium; nickel; NMN; Nitrite; Nitrate.
Boundary reactions, extracellular space, both ways: Nitrazepam, Benzalin, Neozepam; O2; Oxaloacetate; octadecanoate (n-C18:0); Ornithine; oxalate(2-); Lead; p-Cresol; L-phenylalanine; Protoheme; hydrogenphosphate; Pimelate; (R)-Pantothenate; Propionate; Diphosphate; Phenylpropanoate; L-proline; Putrescine; Pyruvate; Ubiquinone-8; D-ribose; L-Rhamnose; Salicin; D-glucitol; selenate; selenite; D-serine; L-serine; Siroheme; sulfate; Spermidine; Succinate; Sucrose; Thiamin; L-threonine; Thymidine; trimethylamine; Trimethylamine N-oxide; Trehalose; L-tryptophan; thiosulfate(2-); tetradecanoate (n-C14:0); L-tyrosine; uracil; Uridine; L-valine; Xanthine; xanthosine; aldehydo-D-xylose; Zinc.